AGORA2 Escherichia coli 3 4870: Sphingolipid metabolism
Organism: Escherichia coli 3 4870
13 reactions and 8 genes.

1. N-Acetyl-D-galactosaminyl-(N-acetylneuraminyl)-D-galactosyl-D-glucosylceramide Hydrolase
   N-Acetyl-D-galactosaminyl-1,4-beta-N-acetylneuraminyl-2,3-alpha-D- galactosyl-1,4-beta-D-glucosylceramide + H2O <-> N-acetylneuraminate + GA2  (cytosol)
   Genes: WP_000871478.1

2. (N-Acetylneuraminyl)-D-galactosyl-D-glucosylceramide hydrolase
   beta-D-Galactosyl-1,4-beta-D-glucosylceramide + N-acetylneuraminate <-> alpha-N-acetylneuraminosyl-(2->3)-beta-D-galactosyl-(1->4)-beta-D-glucosylceramide(1-) + H2O  (cytosol)
   Genes: WP_000871478.1

3. beta-D-Galactosyl-1,4-beta-D-glucosylceramide galactohydrolase
   beta-D-Galactosyl-1,4-beta-D-glucosylceramide + H2O <-> D-Galactose + D-glucosyl-N-acylsphingosine  (cytosol)
   Genes: WP_000177948.1 or BC29_RS21985

4. beta-D-Galactosyl-1,4-beta-D-glucosylceramide galactohydrolase
   beta-D-Galactosyl-1,4-beta-D-glucosylceramide + H2O <-> beta D-Galactose + D-glucosyl-N-acylsphingosine  (cytosol)
   Genes: BC29_RS21985 or WP_000177948.1

5. Phosphatidate Phosphatase, EC 3.1.3.4
   ceramide 1-phosphate(2-) + H2O -> N-acylsphingosine + phosphate  (cytosol)
   Genes: WP_001302045.1

6. Sphingomyelin Synthase (Homo Sapiens)
   N-acylsphingosine + Phosphatidylcholine -> diglyceride + sphingomyelin betaine  (cytosol)
   Genes: WP_000461646.1
   MetaNetX MNXR104453

7. Sphingomyelin Phosphodiesterase, EC 3.1.4.12
   H2O + sphingomyelin betaine -> choline phosphate(1-) + N-acylsphingosine + H+  (cytosol)
   Genes: BC29_RS00555

8. S-Adenosyl-L-Methionine:Phosphodimethylethanolamine N-Methyltransferase, EC 2.1.1.103
   Phosphodimethylethanolamine + S-Adenosyl-L-methionine <-> S-Adenosyl-L-homocysteine + choline phosphate(1-)  (cytosol)
   Genes: WP_000139119.1
   KEGG R06869; MetaNetX MNXR105386

9. S-Adenosyl-L-Methionine:Methylethanolamine Phosphate N-Methyltransferase, EC 2.1.1.103
   N-methylethanolaminium phosphate(1-) + S-Adenosyl-L-methionine <-> Phosphodimethylethanolamine + S-Adenosyl-L-homocysteine + 2 H+  (cytosol)
   Genes: WP_000139119.1
   KEGG R06868; MetaNetX MNXR105385

10. Phosphatidate Phosphatase, EC 3.1.3.4
   H2O + sphingosine 1-phosphate(1-) -> phosphate + sphingosine(1+)  (cytosol)
   Genes: WP_001302045.1

11. Sialidase, Cytosol (Neu2)
   N-acetylneuraminosyl-D-galactosyl-N-acetyl-D-galactosaminyl-(N-acetylneuraminosyl)-D-galactosyl-D-glucosylceramide dianion + H2O -> N-acetylneuraminate + ganglioside GM1  (cytosol)
   Genes: WP_000871478.1

12. Serine C-Palmitoyltransferase, EC 2.3.1.50
   H+ + Palmitoyl-CoA (n-C16:0CoA) + L-serine -> (2S)-1-hydroxy-3-oxooctadecan-2-aminium + CO2 + CoA  (cytosol)
   Genes: WP_000184851.1
   KEGG R01281; MetaNetX MNXR104347

13. 3-Sn-Phosphatidate Phosphohydrolase Sphingolipid Metabolism, EC 3.1.3.4
   H2O + (2S,3R)-2-azaniumyl-3-hydroxyoctadecyl phosphate -> phosphate + sphinganine(1+)  (cytosol)
   Genes: WP_001302045.1

Genes: WP_000871478.1, WP_000177948.1, BC29_RS21985, WP_001302045.1, BC29_RS00555, WP_000184851.1, WP_000461646.1, WP_000139119.1